One subsystem of AGORA2 Escherichia coli FRIK1996, a genome-scale metabolic model of Escherichia coli FRIK1996, version 2.01: 1140 reactions (part 3 of 6).

reaction | equation | compartment | EC | gene rule | PMID
Glucuronate transport in via proton symport cerivastatin-M1-glucuronide, periplasmatic | cerivastatin-M1-glucuronide [periplasm] + H+ [periplasm] → cerivastatin-M1-glucuronide [cytosol] + H+ [cytosol] | several | - | - | -
cerivastatin-M23-glucuronide diffusion extracellular to periplasm | cerivastatin-M23-glucuronide [extracellular space] ⇌ cerivastatin-M23-glucuronide [periplasm] | several | - | - | -
Glucuronate transport in via proton symport cerivastatin-M23-glucuronide, periplasmatic | cerivastatin-M23-glucuronide [periplasm] + H+ [periplasm] → cerivastatin-M23-glucuronide [cytosol] + H+ [cytosol] | several | - | - | -
Cyanate diffusion extracellular to periplasm | Cyanate [extracellular space] ⇌ Cyanate [periplasm] | several | - | - | -
Cyanate transport via proton symport, periplasmatic | Cyanate [periplasm] + H+ [periplasm] → Cyanate [cytosol] + H+ [cytosol] | several | - | - | -
Cytidine diffusion extracellular to periplasm | Cytidine [extracellular space] ⇌ Cytidine [periplasm] | several | - | - | -
cytidine transport in via proton symport, periplasmatic | Cytidine [periplasm] + H+ [periplasm] → Cytidine [cytosol] + H+ [cytosol] | several | - | - | -
Cytidine Transport in via Sodium Symport, periplasmatic | Cytidine [periplasm] + Sodium [periplasm] → Cytidine [cytosol] + Sodium [cytosol] | several | - | - | -
Clonazepam diffusion extracellular to periplasm | Clonazepam [extracellular space] ⇌ Clonazepam [periplasm] | several | - | - | -
Deaminated Amiodarone Glucuronide (M14) diffusion extracellular to periplasm | Deaminated Amiodarone Glucuronide (M14) [extracellular space] ⇌ Deaminated Amiodarone Glucuronide (M14) [periplasm] | several | - | - | -
Glucuronate transport in via proton symport Deaminated Amiodarone Glucuronide (M14), periplasmatic | Deaminated Amiodarone Glucuronide (M14) [periplasm] + H+ [periplasm] → Deaminated Amiodarone Glucuronide (M14) [cytosol] + H+ [cytosol] | several | - | - | -
beta-glucuronidase reaction product export Deaminated Amiodarone (M5), periplasmatic | Deaminated Amiodarone (M5) [cytosol] → Deaminated Amiodarone (M5) [periplasm] | several | - | - | -
Deaminated Amiodarone (M5) diffusion extracellular to periplasm | Deaminated Amiodarone (M5) [extracellular space] ⇌ Deaminated Amiodarone (M5) [periplasm] | several | - | - | -
2-deoxyadenosine diffusion extracellular to periplasm | 2-deoxyadenosine [extracellular space] ⇌ 2-deoxyadenosine [periplasm] | several | - | - | -
deoxyadenosine transport in via proton symport reversible, periplasmatic | 2-deoxyadenosine [periplasm] + H+ [periplasm] ⇌ 2-deoxyadenosine [cytosol] + H+ [cytosol] | several | - | - | -
Diclofenac Acyl Glucuronide diffusion extracellular to periplasm | Diclofenac Acyl Glucuronide [extracellular space] ⇌ Diclofenac Acyl Glucuronide [periplasm] | several | - | - | -
Glucuronate transport in via proton symport Diclofenac Acyl Glucuronide, periplasmatic | Diclofenac Acyl Glucuronide [periplasm] + H+ [periplasm] → Diclofenac Acyl Glucuronide [cytosol] + H+ [cytosol] | several | - | - | -
beta-glucuronidase reaction product export Diclofenac, periplasmatic | Diclofenac [cytosol] → Diclofenac [periplasm] | several | - | - | -
Diclofenac diffusion extracellular to periplasm | Diclofenac [extracellular space] ⇌ Diclofenac [periplasm] | several | - | - | -
deoxycholic acid diffusion extracellular to periplasm | deoxycholic acid [extracellular space] ⇌ deoxycholic acid [periplasm] | several | - | - | -
Deoxycytidine diffusion extracellular to periplasm | Deoxycytidine [extracellular space] ⇌ Deoxycytidine [periplasm] | several | - | - | -
deoxycytidine transport in via proton symport reversible, periplasmatic | Deoxycytidine [periplasm] + H+ [periplasm] ⇌ Deoxycytidine [cytosol] + H+ [cytosol] | several | - | - | -
Di-N-Desethylamiodarone Glucuronide Conjugate (DDEA_Glc)  diffusion extracellular to periplasm | Di-N-Desethylamiodarone Glucuronide Conjugate (DDEA_Glc) [extracellular space] ⇌ Di-N-Desethylamiodarone Glucuronide Conjugate (DDEA_Glc) [periplasm] | several | - | - | -
Glucuronate transport in via proton symport Di-N-Desethylamiodarone Glucuronide Conjugate (DDEA_Glc), periplasmatic | Di-N-Desethylamiodarone Glucuronide Conjugate (DDEA_Glc) [periplasm] + H+ [periplasm] → Di-N-Desethylamiodarone Glucuronide Conjugate (DDEA_Glc) [cytosol] + H+ [cytosol] | several | - | - | -
beta-glucuronidase reaction product export Di-N-Desethylamiodarone (DDEA), periplasmatic | Di-N-Desethylamiodarone (DDEA) [cytosol] → Di-N-Desethylamiodarone (DDEA) [periplasm] | several | - | - | -
Di-N-Desethylamiodarone (DDEA)  diffusion extracellular to periplasm | Di-N-Desethylamiodarone (DDEA) [extracellular space] ⇌ Di-N-Desethylamiodarone (DDEA) [periplasm] | several | - | - | -
Desmethylastemozole Glucuronide diffusion extracellular to periplasm | Desmethylastemozole Glucuronide [extracellular space] ⇌ Desmethylastemozole Glucuronide [periplasm] | several | - | - | -
Glucuronate transport in via proton symport Desmethylastemozole Glucuronide, periplasmatic | Desmethylastemozole Glucuronide [periplasm] + H+ [periplasm] → Desmethylastemozole Glucuronide [cytosol] + H+ [cytosol] | several | - | - | -
beta-glucuronidase reaction product export Desmethylastemizole, periplasmatic | Desmethylastemizole [cytosol] → Desmethylastemizole [periplasm] | several | - | - | -
Desmethylastemizole diffusion extracellular to periplasm | Desmethylastemizole [extracellular space] ⇌ Desmethylastemizole [periplasm] | several | - | - | -
Gemcitabine diffusion extracellular to periplasm | Gemcitabine [extracellular space] ⇌ Gemcitabine [periplasm] | several | - | - | -
Cytidine Deaminase (Gemcitabine), periplasmatic | Gemcitabine + H2O + H+ → 2,2-Difluorodeoxyuridine + Ammonium | periplasm | - | - | -
2,2-Difluorodeoxyuridine diffusion extracellular to periplasm | 2,2-Difluorodeoxyuridine [extracellular space] ⇌ 2,2-Difluorodeoxyuridine [periplasm] | several | - | - | -
glycochenodeoxycholate diffusion extracellular to periplasm | glycochenodeoxycholate [extracellular space] ⇌ glycochenodeoxycholate [periplasm] | several | - | - | -
Deoxyguanosine diffusion extracellular to periplasm | Deoxyguanosine [extracellular space] ⇌ Deoxyguanosine [periplasm] | several | - | - | -
deoxyguanosine transport in via proton symport, periplasmatic | Deoxyguanosine [periplasm] + H+ [periplasm] → Deoxyguanosine [cytosol] + H+ [cytosol] | several | - | - | -
2,3-dihydroxicinnamic acid diffusion extracellular to periplasm | 2,3-dihydroxicinnamic acid [extracellular space] ⇌ 2,3-dihydroxicinnamic acid [periplasm] | several | - | - | -
2,3-dihydroxicinnamic acid transport in via proton symport reversible, periplasmatic | 2,3-dihydroxicinnamic acid [periplasm] + H+ [periplasm] ⇌ 2,3-dihydroxicinnamic acid [cytosol] + H+ [cytosol] | several | - | - | -
3-(2,3-Dihydroxyphenyl)propanoate diffusion extracellular to periplasm | 3-(2,3-Dihydroxyphenyl)propanoate [extracellular space] ⇌ 3-(2,3-Dihydroxyphenyl)propanoate [periplasm] | several | - | - | -
3-(2,3-Dihydroxyphenyl)propanoate transport in via proton symport reversible, periplasmatic | 3-(2,3-Dihydroxyphenyl)propanoate [periplasm] + H+ [periplasm] ⇌ 3-(2,3-Dihydroxyphenyl)propanoate [cytosol] + H+ [cytosol] | several | - | - | -
Digoxin 16-Glucuronide diffusion extracellular to periplasm | Digoxin 16-Glucuronide [extracellular space] ⇌ Digoxin 16-Glucuronide [periplasm] | several | - | - | -
Glucuronate transport in via proton symport Digoxin 16-Glucuronide, periplasmatic | Digoxin 16-Glucuronide [periplasm] + H+ [periplasm] → Digoxin 16-Glucuronide [cytosol] + H+ [cytosol] | several | - | - | -
beta-glucuronidase reaction product export Digoxin, periplasmatic | Digoxin [cytosol] → Digoxin [periplasm] | several | - | - | -
Digoxin diffusion extracellular to periplasm | Digoxin [extracellular space] ⇌ Digoxin [periplasm] | several | - | - | -
Deoxyinosine diffusion extracellular to periplasm | Deoxyinosine [extracellular space] ⇌ Deoxyinosine [periplasm] | several | - | - | -
deoxyinosine transport in via proton symport, periplasmatic | Deoxyinosine [periplasm] + H+ [periplasm] → Deoxyinosine [cytosol] + H+ [cytosol] | several | - | - | -
Deleobuvir Glucuronide diffusion extracellular to periplasm | Deleobuvir Glucuronide [extracellular space] ⇌ Deleobuvir Glucuronide [periplasm] | several | - | - | -
Glucuronate transport in via proton symport Deleobuvir Glucuronide, periplasmatic | Deleobuvir Glucuronide [periplasm] + H+ [periplasm] → Deleobuvir Glucuronide [cytosol] + H+ [cytosol] | several | - | - | -
beta-glucuronidase reaction product export Deleobuvir, periplasmatic | Deleobuvir [cytosol] → Deleobuvir [periplasm] | several | - | - | -
Deleobuvir diffusion extracellular to periplasm | Deleobuvir [extracellular space] ⇌ Deleobuvir [periplasm] | several | - | - | -
Dimethylamine diffusion extracellular to periplasm | Dimethylamine [extracellular space] ⇌ Dimethylamine [periplasm] | several | - | - | -
Dimethylamine transport via proton symport, reversible, periplasmatic | Dimethylamine [periplasm] + H+ [periplasm] ⇌ Dimethylamine [cytosol] + H+ [cytosol] | several | - | - | -
Dimethyl sulfoxide diffusion extracellular to periplasm | Dimethyl sulfoxide [extracellular space] ⇌ Dimethyl sulfoxide [periplasm] | several | - | - | -
Dimethyl sulfide diffusion extracellular to periplasm | Dimethyl sulfide [extracellular space] ⇌ Dimethyl sulfide [periplasm] | several | - | - | -
beta-glucuronidase reaction product export 5-O-Desmethyl Donepezil, periplasmatic | 5-O-Desmethyl Donepezil [cytosol] → 5-O-Desmethyl Donepezil [periplasm] | several | - | - | -
5-O-Desmethyl Donepezil diffusion extracellular to periplasm | 5-O-Desmethyl Donepezil [extracellular space] ⇌ 5-O-Desmethyl Donepezil [periplasm] | several | - | - | -
beta-glucuronidase reaction product export 6-O-Desmethyldonepezil, periplasmatic | 6-O-Desmethyldonepezil [cytosol] → 6-O-Desmethyldonepezil [periplasm] | several | - | - | -
6-O-Desmethyldonepezil diffusion extracellular to periplasm | 6-O-Desmethyldonepezil [extracellular space] ⇌ 6-O-Desmethyldonepezil [periplasm] | several | - | - | -
Donepezil Metabolite M11 diffusion extracellular to periplasm | Donepezil Metabolite M11 [extracellular space] ⇌ Donepezil Metabolite M11 [periplasm] | several | - | - | -
Glucuronate transport in via proton symport Donepezil Metabolite M11, periplasmatic | Donepezil Metabolite M11 [periplasm] + H+ [periplasm] → Donepezil Metabolite M11 [cytosol] + H+ [cytosol] | several | - | - | -
Donepezil Metabolite M12 diffusion extracellular to periplasm | Donepezil Metabolite M12 [extracellular space] ⇌ Donepezil Metabolite M12 [periplasm] | several | - | - | -
Glucuronate transport in via proton symport Donepezil Metabolite M12, periplasmatic | Donepezil Metabolite M12 [periplasm] + H+ [periplasm] → Donepezil Metabolite M12 [cytosol] + H+ [cytosol] | several | - | - | -
Donepezil Metabolite M13 diffusion extracellular to periplasm | Donepezil Metabolite M13 [extracellular space] ⇌ Donepezil Metabolite M13 [periplasm] | several | - | - | -
Glucuronate transport in via proton symport Donepezil Metabolite M13, periplasmatic | Donepezil Metabolite M13 [periplasm] + H+ [periplasm] → Donepezil Metabolite M13 [cytosol] + H+ [cytosol] | several | - | - | -
Donepezil Metabolite M14 diffusion extracellular to periplasm | Donepezil Metabolite M14 [extracellular space] ⇌ Donepezil Metabolite M14 [periplasm] | several | - | - | -
Glucuronate transport in via proton symport Donepezil Metabolite M14, periplasmatic | Donepezil Metabolite M14 [periplasm] + H+ [periplasm] → Donepezil Metabolite M14 [cytosol] + H+ [cytosol] | several | - | - | -
beta-glucuronidase reaction product export Donepezil Metabolite M9, periplasmatic | Donepezil Metabolite M9 [cytosol] → Donepezil Metabolite M9 [periplasm] | several | - | - | -
Donepezil Metabolite M9 diffusion extracellular to periplasm | Donepezil Metabolite M9 [extracellular space] ⇌ Donepezil Metabolite M9 [periplasm] | several | - | - | -
Etravarine Dihydroxylated Glucuronide diffusion extracellular to periplasm | Etravarine Dihydroxylated Glucuronide [extracellular space] ⇌ Etravarine Dihydroxylated Glucuronide [periplasm] | several | - | - | -
Glucuronate transport in via proton symport Etravarine Dihydroxylated Glucuronide, periplasmatic | Etravarine Dihydroxylated Glucuronide [periplasm] + H+ [periplasm] → Etravarine Dihydroxylated Glucuronide [cytosol] + H+ [cytosol] | several | - | - | -
beta-glucuronidase reaction product export Etravarine Dihydroxylated (M4  M5  M6), periplasmatic | Etravarine Dihydroxylated (M4, M5, M6) [cytosol] → Etravarine Dihydroxylated (M4, M5, M6) [periplasm] | several | - | - | -
Etravarine Dihydroxylated (M4, M5, M6) diffusion extracellular to periplasm | Etravarine Dihydroxylated (M4, M5, M6) [extracellular space] ⇌ Etravarine Dihydroxylated (M4, M5, M6) [periplasm] | several | - | - | -
Dihydroxyvoriconazole Glucuronide diffusion extracellular to periplasm | Dihydroxyvoriconazole Glucuronide [extracellular space] ⇌ Dihydroxyvoriconazole Glucuronide [periplasm] | several | - | - | -
Glucuronate transport in via proton symport Dihydroxyvoriconazole Glucuronide, periplasmatic | Dihydroxyvoriconazole Glucuronide [periplasm] + H+ [periplasm] → Dihydroxyvoriconazole Glucuronide [cytosol] + H+ [cytosol] | several | - | - | -
beta-glucuronidase reaction product export Dihydroxyvoriconazole, periplasmatic | Dihydroxyvoriconazole [cytosol] → Dihydroxyvoriconazole [periplasm] | several | - | - | -
Dihydroxyvoriconazole diffusion extracellular to periplasm | Dihydroxyvoriconazole [extracellular space] ⇌ Dihydroxyvoriconazole [periplasm] | several | - | - | -
2-deoxy-D-ribose diffusion extracellular to periplasm | 2-deoxy-D-ribose [extracellular space] ⇌ 2-deoxy-D-ribose [periplasm] | several | - | - | -
Deoxyribose transport via ABC system, periplasmatic | ATP [cytosol] + 2-deoxy-D-ribose [periplasm] + H2O [cytosol] → ADP [cytosol] + 2-deoxy-D-ribose [cytosol] + H+ [cytosol] + phosphate [cytosol] | several | - | - | -
Deoxyuridine diffusion extracellular to periplasm | Deoxyuridine [extracellular space] ⇌ Deoxyuridine [periplasm] | several | - | - | -
deoxyuridine transport in via proton symport, periplasmatic | Deoxyuridine [periplasm] + H+ [periplasm] → Deoxyuridine [cytosol] + H+ [cytosol] | several | - | - | -
Dextrorphan O-Glucuronide diffusion extracellular to periplasm | Dextrorphan O-Glucuronide [extracellular space] ⇌ Dextrorphan O-Glucuronide [periplasm] | several | - | - | -
Glucuronate transport in via proton symport Dextrorphan O-Glucuronide, periplasmatic | Dextrorphan O-Glucuronide [periplasm] + H+ [periplasm] → Dextrorphan O-Glucuronide [cytosol] + H+ [cytosol] | several | - | - | -
beta-glucuronidase reaction product export Dextrorphan, periplasmatic | Dextrorphan [cytosol] → Dextrorphan [periplasm] | several | - | - | -
Dextrorphan diffusion extracellular to periplasm | Dextrorphan [extracellular space] ⇌ Dextrorphan [periplasm] | several | - | - | -
Efavirenz Glucuronide diffusion extracellular to periplasm | Efavirenz Glucuronide [extracellular space] ⇌ Efavirenz Glucuronide [periplasm] | several | - | - | -
Glucuronate transport in via proton symport Efavirenz Glucuronide, periplasmatic | Efavirenz Glucuronide [periplasm] + H+ [periplasm] → Efavirenz Glucuronide [cytosol] + H+ [cytosol] | several | - | - | -
beta-glucuronidase reaction product export Efavirenz, periplasmatic | Efavirenz [cytosol] → Efavirenz [periplasm] | several | - | - | -
Efavirenz diffusion extracellular to periplasm | Efavirenz [extracellular space] ⇌ Efavirenz [periplasm] | several | - | - | -
Eltrombopag Glucuronide (M2) diffusion extracellular to periplasm | Eltrombopag Glucuronide (M2) [extracellular space] ⇌ Eltrombopag Glucuronide (M2) [periplasm] | several | - | - | -
Glucuronate transport in via proton symport Eltrombopag Glucuronide (M2), periplasmatic | Eltrombopag Glucuronide (M2) [periplasm] + H+ [periplasm] → Eltrombopag Glucuronide (M2) [cytosol] + H+ [cytosol] | several | - | - | -
Eltrombopag M3 (Glucuronide Conjugate) diffusion extracellular to periplasm | Eltrombopag M3 (Glucuronide Conjugate) [extracellular space] ⇌ Eltrombopag M3 (Glucuronide Conjugate) [periplasm] | several | - | - | -
Glucuronate transport in via proton symport Eltrombopag M3 (Glucuronide Conjugate), periplasmatic | Eltrombopag M3 (Glucuronide Conjugate) [periplasm] + H+ [periplasm] → Eltrombopag M3 (Glucuronide Conjugate) [cytosol] + H+ [cytosol] | several | - | - | -
Eltrombopag M4 (Glucuronide Conjugate) diffusion extracellular to periplasm | Eltrombopag M4 (Glucuronide Conjugate) [extracellular space] ⇌ Eltrombopag M4 (Glucuronide Conjugate) [periplasm] | several | - | - | -
Glucuronate transport in via proton symport Eltrombopag M4 (Glucuronide Conjugate), periplasmatic | Eltrombopag M4 (Glucuronide Conjugate) [periplasm] + H+ [periplasm] → Eltrombopag M4 (Glucuronide Conjugate) [cytosol] + H+ [cytosol] | several | - | - | -
beta-glucuronidase reaction product export Eltrombopag, periplasmatic | Eltrombopag [cytosol] → Eltrombopag [periplasm] | several | - | - | -
Eltrombopag diffusion extracellular to periplasm | Eltrombopag [extracellular space] ⇌ Eltrombopag [periplasm] | several | - | - | -
17beta-estradiol 3-glucosiduronic acid diffusion extracellular to periplasm | 17beta-estradiol 3-glucosiduronic acid [extracellular space] ⇌ 17beta-estradiol 3-glucosiduronic acid [periplasm] | several | - | - | -
Glucuronate transport in via proton symport estradiol-17-glucuronide, periplasmatic | 17beta-estradiol 3-glucosiduronic acid [periplasm] + H+ [periplasm] → 17beta-estradiol 3-glucosiduronic acid [cytosol] + H+ [cytosol] | several | - | - | -
beta-glucuronidase reaction product export estradiol, periplasmatic | Estradiol c [cytosol] → Estradiol c [periplasm] | several | - | - | -
estradiol diffusion extracellular to periplasm | Estradiol c [extracellular space] ⇌ Estradiol c [periplasm] | several | - | - | -
16-Glucuronide-estriol diffusion extracellular to periplasm | 16-Glucuronide-estriol [extracellular space] ⇌ 16-Glucuronide-estriol [periplasm] | several | - | - | -
Glucuronate transport in via proton symport estriol-16-glucuronide, periplasmatic | 16-Glucuronide-estriol [periplasm] + H+ [periplasm] → 16-Glucuronide-estriol [cytosol] + H+ [cytosol] | several | - | - | -
beta-glucuronidase reaction product export estriol, periplasmatic | Estriol c [cytosol] → Estriol c [periplasm] | several | - | - | -
estriol diffusion extracellular to periplasm | Estriol c [extracellular space] ⇌ Estriol c [periplasm] | several | - | - | -
estrone 3-glucosiduronic acid diffusion extracellular to periplasm | estrone 3-glucosiduronic acid [extracellular space] ⇌ estrone 3-glucosiduronic acid [periplasm] | several | - | - | -
Glucuronate transport in via proton symport Estrone-3-glucuronide, periplasmatic | estrone 3-glucosiduronic acid [periplasm] + H+ [periplasm] → estrone 3-glucosiduronic acid [cytosol] + H+ [cytosol] | several | - | - | -
estrone diffusion extracellular to periplasm | Estrone cytosol [extracellular space] ⇌ Estrone cytosol [periplasm] | several | - | - | -
beta-glucuronidase reaction product export estrone, periplasmatic | Estrone cytosol [cytosol] → Estrone cytosol [periplasm] | several | - | - | -
etha[c] diffusion extracellular to periplasm | Ethanolamine [extracellular space] ⇌ Ethanolamine [periplasm] | several | - | - | -
Ethanolamine transport in via proton symport, periplasmatic | Ethanolamine [periplasm] + H+ [periplasm] → Ethanolamine [cytosol] + H+ [cytosol] | several | - | - | -
ethanesulfonate diffusion extracellular to periplasm | ethanesulfonate [extracellular space] ⇌ ethanesulfonate [periplasm] | several | - | - | -
ethanesulfonate transport via ABC system, periplasmatic | ATP [cytosol] + ethanesulfonate [periplasm] + H2O [cytosol] → ADP [cytosol] + ethanesulfonate [cytosol] + H+ [cytosol] + phosphate [cytosol] | several | - | - | -
ethanol diffusion extracellular to periplasm | Ethanol [extracellular space] ⇌ Ethanol [periplasm] | several | - | - | -
ethanol reversible transport via proton symport, periplasmatic | Ethanol [periplasm] + H+ [periplasm] ⇌ Ethanol [cytosol] + H+ [cytosol] | several | - | - | -
Ezetimibe Glucuronide diffusion extracellular to periplasm | Ezetimibe Glucuronide [extracellular space] ⇌ Ezetimibe Glucuronide [periplasm] | several | - | - | -
Glucuronate transport in via proton symport Ezetimibe Glucuronide, periplasmatic | Ezetimibe Glucuronide [periplasm] + H+ [periplasm] → Ezetimibe Glucuronide [cytosol] + H+ [cytosol] | several | - | - | -
beta-glucuronidase reaction product export Ezetimibe, periplasmatic | Ezetimibe [cytosol] → Ezetimibe [periplasm] | several | - | - | -
Ezetimibe diffusion extracellular to periplasm | Ezetimibe [extracellular space] ⇌ Ezetimibe [periplasm] | several | - | - | -
formaldehyde diffusion extracellular to periplasm | formaldehyde [extracellular space] ⇌ formaldehyde [periplasm] | several | - | - | -
Free Diffusion, periplasmatic | formaldehyde [periplasm] ⇌ formaldehyde [cytosol] | several | - | - | -
5-Fluorocytosine diffusion extracellular to periplasm | 5-Fluorocytosine [extracellular space] ⇌ 5-Fluorocytosine [periplasm] | several | - | - | -
5-fluorocytosine transport via Faciliated Diffusion, periplasmatic | 5-Fluorocytosine [periplasm] ⇌ 5-Fluorocytosine [cytosol] | several | - | - | -
Fe2+ diffusion extracellular to periplasm | Fe2+ [extracellular space] ⇌ Fe2+ [periplasm] | several | - | - | -
iron (II) transport via ABC system, periplasmatic | ATP [cytosol] + Fe2+ [periplasm] + H2O [cytosol] → ADP [cytosol] + Fe2+ [cytosol] + H+ [cytosol] + phosphate [cytosol] | several | - | - | -
Fe3+ diffusion extracellular to periplasm | Fe3+ [extracellular space] ⇌ Fe3+ [periplasm] | several | - | - | -
iron (III) transport via ABC system, periplasmatic | ATP [cytosol] + Fe3+ [periplasm] + H2O [cytosol] → ADP [cytosol] + Fe3+ [cytosol] + H+ [cytosol] + phosphate [cytosol] | several | 3.6.3.30 | - | -
iron III transport, periplasmatic | Fe3+ [periplasm] → Fe3+ [cytosol] | several | - | - | -
Ferrichrome diffusion extracellular to periplasm | Ferrichrome [extracellular space] ⇌ Ferrichrome [periplasm] | several | - | - | -
Ferrichrome transport via ABC module, periplasmatic | ATP [cytosol] + Ferrichrome [periplasm] + H2O [cytosol] → ADP [cytosol] + Ferrichrome [cytosol] + H+ [cytosol] + phosphate [cytosol] | several | 3.6.3.34 | - | -
Folate secretion, periplasmatic | Folate [cytosol] → Folate [periplasm] | several | - | - | -
Folate diffusion extracellular to periplasm | Folate [extracellular space] ⇌ Folate [periplasm] | several | - | - | -
Formate diffusion extracellular to periplasm | Formate [extracellular space] ⇌ Formate [periplasm] | several | - | - | -
formate transport in via proton symport, periplasmatic | Formate [periplasm] + H+ [periplasm] ⇌ Formate [cytosol] + H+ [cytosol] | several | - | - | -
D-Fructuronate diffusion extracellular to periplasm | D-Fructuronate [extracellular space] ⇌ D-Fructuronate [periplasm] | several | - | - | -
D-fructuronate transport via proton symport, reversible, periplasmatic | D-Fructuronate [periplasm] + H+ [periplasm] ⇌ D-Fructuronate [cytosol] + H+ [cytosol] | several | - | - | -
D-Fructose diffusion extracellular to periplasm | D-Fructose [extracellular space] ⇌ D-Fructose [periplasm] | several | - | - | -
D-fructose transport via PEP:Pyr PTS, periplasmatic | D-Fructose [periplasm] + Phosphoenolpyruvate [cytosol] → D-Fructose 1-phosphate [cytosol] + Pyruvate [cytosol] | several | - | - | -
L-Fucose 1-phosphate diffusion extracellular to periplasm | L-Fucose 1-phosphate [extracellular space] ⇌ L-Fucose 1-phosphate [periplasm] | several | - | - | -
Fucose 1-phosphate transport via phosphate antiport, periplasmatic | L-Fucose 1-phosphate [periplasm] + 2 phosphate [cytosol] ⇌ L-Fucose 1-phosphate [cytosol] + 2 phosphate [periplasm] | several | - | - | -
Fumarate diffusion extracellular to periplasm | Fumarate [extracellular space] ⇌ Fumarate [periplasm] | several | - | - | -
Fumarate transport via proton symport (2 H), periplasmatic | Fumarate [periplasm] + 2 H+ [periplasm] → Fumarate [cytosol] + 2 H+ [cytosol] | several | - | - | -
Fumarate transport via diffusion, periplasmatic | Fumarate [cytosol] ⇌ Fumarate [periplasm] | several | - | - | -
fumarate irreversible transport via symport, periplasmatic | Fumarate [periplasm] + H+ [periplasm] → Fumarate [cytosol] + H+ [cytosol] | several | - | - | -
fluvstatin-glucuronide diffusion extracellular to periplasm | fluvstatin-glucuronide [extracellular space] ⇌ fluvstatin-glucuronide [periplasm] | several | - | - | -
Glucuronate transport in via proton symport fluvstatin-glucuronide, periplasmatic | fluvstatin-glucuronide [periplasm] + H+ [periplasm] → fluvstatin-glucuronide [cytosol] + H+ [cytosol] | several | - | - | -
des-isopropyl-dihydro-fluvastatin-tetranor-glucuronide diffusion extracellular to periplasm | des-isopropyl-dihydro-fluvastatin-tetranor-glucuronide [extracellular space] ⇌ des-isopropyl-dihydro-fluvastatin-tetranor-glucuronide [periplasm] | several | - | - | -
Glucuronate transport in via proton symport des-isopropyl-dihydro-fluvastatin-tetranor-glucuronide, periplasmatic | des-isopropyl-dihydro-fluvastatin-tetranor-glucuronide [periplasm] + H+ [periplasm] → des-isopropyl-dihydro-fluvastatin-tetranor-glucuronide [cytosol] + H+ [cytosol] | several | - | - | -
beta-glucuronidase reaction product export des-isopropyl-dihydro-fluvastatin-tetranor, periplasmatic | des-isopropyl-dihydro-fluvastatin-tetranor [cytosol] → des-isopropyl-dihydro-fluvastatin-tetranor [periplasm] | several | - | - | -
des-isopropyl-dihydro-fluvastatin-tetranor diffusion extracellular to periplasm | des-isopropyl-dihydro-fluvastatin-tetranor [extracellular space] ⇌ des-isopropyl-dihydro-fluvastatin-tetranor [periplasm] | several | - | - | -
beta-glucuronidase reaction product export fluvastatin, periplasmatic | fluvastatin [cytosol] → fluvastatin [periplasm] | several | - | - | -
fluvastatin diffusion extracellular to periplasm | fluvastatin [extracellular space] ⇌ fluvastatin [periplasm] | several | - | - | -
D-Glucose 6-phosphate diffusion extracellular to periplasm | D-Glucose 6-phosphate [extracellular space] ⇌ D-Glucose 6-phosphate [periplasm] | several | - | - | -
Glucose-6-phosphate transport via phosphate antiport, periplasmatic | D-Glucose 6-phosphate [periplasm] + 2 phosphate [cytosol] → D-Glucose 6-phosphate [cytosol] + 2 phosphate [periplasm] | several | - | - | -
D-Galactonate diffusion extracellular to periplasm | D-Galactonate [extracellular space] ⇌ D-Galactonate [periplasm] | several | - | - | -
D-galactonate transport via proton symport, reversible, periplasmatic | D-Galactonate [periplasm] + H+ [periplasm] ⇌ D-Galactonate [cytosol] + H+ [cytosol] | several | - | - | -
D-Galactarate diffusion extracellular to periplasm | D-Galactarate [extracellular space] ⇌ D-Galactarate [periplasm] | several | - | - | -
galactarate transport in via proton symport, periplasmatic | D-Galactarate [periplasm] + H+ [periplasm] ⇌ D-Galactarate [cytosol] + H+ [cytosol] | several | - | - | -
galactitol diffusion extracellular to periplasm | galactitol [extracellular space] ⇌ galactitol [periplasm] | several | - | - | -
Galactitol transport via PEP:Pyr PTS, periplasmatic | galactitol [periplasm] + Phosphoenolpyruvate [cytosol] → Galactitol 1-phosphate [cytosol] + Pyruvate [cytosol] | several | - | - | -
galacturonate transport in via proton symport, periplasmatic | D-Galacturonate [cytosol] + H+ [cytosol] ⇌ D-Galacturonate [periplasm] + H+ [periplasm] | several | - | - | -
D-Galacturonate diffusion extracellular to periplasm | D-Galacturonate [extracellular space] ⇌ D-Galacturonate [periplasm] | several | - | - | -
D-Galactose diffusion extracellular to periplasm | D-Galactose [extracellular space] ⇌ D-Galactose [periplasm] | several | - | - | -
D-galactose transport via ABC system, periplasmatic | ATP [cytosol] + D-Galactose [periplasm] + H2O [cytosol] → ADP [cytosol] + D-Galactose [cytosol] + H+ [cytosol] + phosphate [cytosol] | several | 3.6.3.17 | - | -
Galactose Transport (Uniport), periplasmatic | D-Galactose [periplasm] ⇌ D-Galactose [cytosol] | several | - | - | -
D-Galactose Transport via Proton Symport, periplasmatic | D-Galactose [periplasm] + 2 H+ [periplasm] → D-Galactose [cytosol] + 2 H+ [cytosol] | several | - | - | -
D-Glucosamine diffusion extracellular to periplasm | D-Glucosamine [extracellular space] ⇌ D-Glucosamine [periplasm] | several | - | - | -
D-glucosamine transport via PEP:Pyr PTS, periplasmatic | D-Glucosamine [periplasm] + Phosphoenolpyruvate [cytosol] → D-Glucosamine 6-phosphate [cytosol] + Pyruvate [cytosol] | several | - | - | -
gamma-butyrobetaine transport, periplasmatic | gamma-butyrobetaine [cytosol] → gamma-butyrobetaine [periplasm] | several | - | - | -
Glycocholate diffusion extracellular to periplasm | glycocholate [extracellular space] ⇌ glycocholate [periplasm] | several | - | - | -
glucuronide-conjugate of 3-methoxy-acetaminophen diffusion extracellular to periplasm | glucuronide-conjugate of 3-methoxy-acetaminophen [extracellular space] ⇌ glucuronide-conjugate of 3-methoxy-acetaminophen [periplasm] | several | - | - | -
Glucuronate transport in via proton symport glucuronide-conjugate of 3-methoxy-acetaminophen, periplasmatic | glucuronide-conjugate of 3-methoxy-acetaminophen [periplasm] + H+ [periplasm] → glucuronide-conjugate of 3-methoxy-acetaminophen [cytosol] + H+ [cytosol] | several | - | - | -
D-gluconate diffusion extracellular to periplasm | D-gluconate [extracellular space] ⇌ D-gluconate [periplasm] | several | - | - | -
D-gluconate transport via proton symport, reversible, periplasmatic | D-gluconate [periplasm] + H+ [periplasm] ⇌ D-gluconate [cytosol] + H+ [cytosol] | several | - | - | -
D-glucarate(2-) diffusion extracellular to periplasm | D-glucarate(2-) [extracellular space] ⇌ D-glucarate(2-) [periplasm] | several | - | - | -
glucarate transport in via proton symport, periplasmatic | D-glucarate(2-) [periplasm] + H+ [periplasm] ⇌ D-glucarate(2-) [cytosol] + H+ [cytosol] | several | - | - | -
D-glucuronate diffusion extracellular to periplasm | D-glucuronate [extracellular space] ⇌ D-glucuronate [periplasm] | several | - | - | -
glucuronate transport in via proton symport, periplasmatic | D-glucuronate [periplasm] + H+ [periplasm] ⇌ D-glucuronate [cytosol] + H+ [cytosol] | several | - | - | -
D-glucose diffusion extracellular to periplasm | D-glucose [extracellular space] ⇌ D-glucose [periplasm] | several | - | - | -
D-glucose transport via ABC system, periplasmatic | ATP [cytosol] + D-glucose [periplasm] + H2O [cytosol] → ADP [cytosol] + D-glucose [cytosol] + H+ [cytosol] + phosphate [cytosol] | several | 3.6.3.17 | - | -
D-glucose transport via PEP:Pyr PTS, periplasmatic | D-glucose [periplasm] + Phosphoenolpyruvate [cytosol] → D-Glucose 6-phosphate [cytosol] + Pyruvate [cytosol] | several | - | - | -
L-glutamine diffusion extracellular to periplasm | L-glutamine [extracellular space] ⇌ L-glutamine [periplasm] | several | - | - | -
L-glutamine transport via ABC system, periplasmatic | ATP [cytosol] + L-glutamine [periplasm] + H2O [cytosol] → ADP [cytosol] + L-glutamine [cytosol] + H+ [cytosol] + phosphate [cytosol] | several | 3.6.3.21 | - | -
L-glutamine reversible transport via proton symport, periplasmatic | L-glutamine [periplasm] + H+ [periplasm] ⇌ L-glutamine [cytosol] + H+ [cytosol] | several | - | - | -
Galantamine Glucuronide diffusion extracellular to periplasm | Galantamine Glucuronide [extracellular space] ⇌ Galantamine Glucuronide [periplasm] | several | - | - | -
Glucuronate transport in via proton symport Galantamine Glucuronide, periplasmatic | Galantamine Glucuronide [periplasm] + H+ [periplasm] → Galantamine Glucuronide [cytosol] + H+ [cytosol] | several | - | - | -
beta-glucuronidase reaction product export Galantamine, periplasmatic | Galantamine [cytosol] → Galantamine [periplasm] | several | - | - | -
Galantamine diffusion extracellular to periplasm | Galantamine [extracellular space] ⇌ Galantamine [periplasm] | several | - | - | -
L-glutamate diffusion extracellular to periplasm | L-glutamate [extracellular space] ⇌ L-glutamate [periplasm] | several | - | - | -
L-glutamate transport via ABC system, periplasmatic | ATP [cytosol] + L-glutamate [periplasm] + H2O [cytosol] → ADP [cytosol] + L-glutamate [cytosol] + H+ [cytosol] + phosphate [cytosol] | several | 3.6.3.21 | - | -
L-glutamate transport in via proton symport, periplasmatic | L-glutamate [periplasm] + H+ [periplasm] → L-glutamate [cytosol] + H+ [cytosol] | several | - | - | -
Major Facilitator (Mfs) Tcdb:2.A.18.6.3, periplasmatic | L-glutamate [periplasm] + Sodium [periplasm] → L-glutamate [cytosol] + Sodium [cytosol] | several | - | - | -
Glycyl-L-asparagine diffusion extracellular to periplasm | Glycyl-L-asparagine [extracellular space] ⇌ Glycyl-L-asparagine [periplasm] | several | - | - | -
Glycyl-L-asparagine transport via ABC system, periplasmatic | ATP [cytosol] + Glycyl-L-asparagine [periplasm] + H2O [cytosol] → ADP [cytosol] + Glycyl-L-asparagine [cytosol] + H+ [cytosol] + phosphate [cytosol] | several | - | - | -
Glycyl-L-aspartate diffusion extracellular to periplasm | Glycyl-L-aspartate [extracellular space] ⇌ Glycyl-L-aspartate [periplasm] | several | - | - | -
Glycyl-L-aspartate transport via ABC system, periplasmatic | ATP [cytosol] + Glycyl-L-aspartate [periplasm] + H2O [cytosol] → ADP [cytosol] + Glycyl-L-aspartate [cytosol] + H+ [cytosol] + phosphate [cytosol] | several | - | - | -

Subsystem: Transport, periplasmatic